One subsystem of Lactobacillus parabuchneri DSM 5707 = NBRC 107865 (Tjmoutinho/Lactobacillus), a genome-scale metabolic model of Lentilactobacillus parabuchneri DSM 5707 = NBRC 107865: 3 reactions and 3 genes.
The model file names no subsystems; reactions are grouped by the subsystem or pathway that their identifiers have in BiGG, VMH, KEGG or MetaCyc, so a group may be only a fragment of its pathway.

1. rxn07680, EC 1.1.1.211, 1.1.1.35
   NAD + 3-Hydroxy-OPC8-CoA <=> NADH + H+ + 3-Oxo-OPC8-CoA  (cytosol)
   Genes: 1423784_._4_._peg_._1056 or 1423784_._4_._peg_._1165 or 1423784_._4_._peg_._1922

2. rxn07688, EC 1.1.1.211, 1.1.1.35
   NAD + 3-Hydroxy-OPC4-CoA <=> NADH + H+ + 3-Oxo-OPC4-CoA  (cytosol)
   Genes: 1423784_._4_._peg_._1056 or 1423784_._4_._peg_._1165 or 1423784_._4_._peg_._1922

3. rxn07684, EC 1.1.1.211, 1.1.1.35
   NAD + 3-Hydroxy-OPC6-CoA <=> NADH + H+ + 3-Oxo-OPC6-CoA  (cytosol)
   Genes: 1423784_._4_._peg_._1056 or 1423784_._4_._peg_._1165 or 1423784_._4_._peg_._1922

Genes: 1423784_._4_._peg_._1056, 1423784_._4_._peg_._1165, 1423784_._4_._peg_._1922

Subsystem: alpha-Linolenic acid metabolism